One subsystem of Model Exported from COBRA Toolbox (jensenlab/BacterAI), a genome-scale metabolic model of an organism or community that the file does not name: 8 reactions and 10 genes.
The model file names no subsystems; reactions are grouped by the subsystem or pathway that their identifiers have in BiGG, VMH, KEGG or MetaCyc, so a group may be only a fragment of its pathway.

1. 1-(5-Phospho-D-ribosyl)-ATP:pyrophosphate phosphoribosyl-transferase, EC 2.4.2.17
   ATP + PRPP → PPi + H+ + Phosphoribosyl-ATP  (cytosol)
   Genes: DK181_RS06240 and DK181_RS06245

2. Phosphoribosyl-ATP pyrophosphohydrolase, EC 3.6.1.31
   H2O + Phosphoribosyl-ATP → PPi + 2 H+ + Phosphoribosyl-AMP  (cytosol)
   Genes: DK181_RS06195

3. 1-(5-phospho-D-ribosyl)-AMP 1,6-hydrolase, EC 3.5.4.19
   H2O + Phosphoribosyl-AMP → phosphoribosylformiminoaicar-phosphate  (cytosol)
   Genes: DK181_RS06200

4. N-(5'-Phospho-D-ribosylformimino)-5-amino-1-, EC 5.3.1.16
   H+ + phosphoribosylformiminoaicar-phosphate → phosphoribulosylformimino-AICAR-phosphate  (cytosol)
   Genes: DK181_RS06210

5. Imidazole-glycerol-3-phosphate synthase, EC 4.3.2.10
   L-Glutamine + phosphoribulosylformimino-AICAR-phosphate → L-Glutamate + 2 H+ + D-erythro-imidazol-glycerol-phosphate + 5-Aminoimidazole-4-carboxamide ribotide  (cytosol)
   Genes: DK181_RS06205 and DK181_RS06215

6. 5-Amino-2-oxopentanoate:2-oxoglutarate aminotransferase, EC 2.6.1.9
   L-Glutamate + imidazole acetol-phosphate ⇌ 2-Oxoglutarate + L-histidinol-phosphate  (cytosol)
   Genes: DK181_RS06250

7. L-Histidinol-phosphate phosphohydrolase, EC 3.1.3.15
   H2O + L-histidinol-phosphate → Phosphate + L-Histidinol  (cytosol)
   Genes: DK181_RS07260

8. D-erythro-1-(Imidazol-4-yl)glycerol 3-phosphate hydro-lyase, EC 4.2.1.19
   D-erythro-imidazol-glycerol-phosphate → H2O + imidazole acetol-phosphate  (cytosol)
   Genes: DK181_RS06220

Genes: DK181_RS06240, DK181_RS06245, DK181_RS07260, DK181_RS06250, DK181_RS06220, DK181_RS06195, DK181_RS06200, DK181_RS06205, DK181_RS06215, DK181_RS06210

Subsystem: Histidine metabolism